The Consensus Genome-Scale Metabolic Model of Yeast (hongzhonglu/digital_cell_course): Oxidative phosphorylation
Organism: Saccharomyces cerevisiae S288C
11 reactions and 54 genes.

reaction | equation | compartment | EC | gene rule | PMID
r_0226: ATP synthase | ADP [mitochondrion] + 3 H+ [cytoplasm] + phosphate [mitochondrion] => ATP [mitochondrion] + 2 H+ [mitochondrion] + H2O [mitochondrion] | several | 3.6.3.14 | ATP8 and ATP6 and OLI1 and ATP1 and ATP3 and ATP16 and ATP5 and ATP17 and ATP2 and ATP7 and ATP14 and ATP18 and ATP4 and ATP15 and TIM11 and ATP20 and ATP19 | 6223276, 10576729
r_0568: inorganic diphosphatase | diphosphate + H2O => H+ + 2 phosphate | cytoplasm | 3.6.1.1 | IPP1 | 8224193
r_0569: inorganic diphosphatase | diphosphate + H2O => H+ + 2 phosphate | mitochondrion | 3.6.1.1 | PPA2 | 1648084
r_0770: NADH dehydrogenase, cytosolic/mitochondrial | H+ [cytoplasm] + NADH [cytoplasm] + ubiquinone-6 [mitochondrion] => NAD [cytoplasm] + ubiquinol-6 [mitochondrion] | several | 1.6.5.9 | NDE2 or NDE1 | 9733747
r_0773: NADH:ubiquinone oxidoreductase | H+ + NADH + ubiquinone-6 => NAD + ubiquinol-6 | mitochondrion | 1.6.5.9 | NDI1 | -
r_4723: polyphosphate phosphohydrolase, v | H2O + polyphosphate <=> H+ + 2 phosphate | vacuole | 3.6.1.10, 3.6.1.11 | PPX1 or PPN1 | -
r_4724: polyphosphate phosphohydrolase, m | H2O + polyphosphate <=> H+ + 2 phosphate | mitochondrion | 3.6.1.10, 3.6.1.11 | PPX1 or PPN1 | -
r_4725: polyphosphate phosphohydrolase, n | H2O + polyphosphate <=> H+ + 2 phosphate | nucleus | 3.6.1.10, 3.6.1.11 | PPX1 or PPN1 | -
r_0438: ferrocytochrome-c:oxygen oxidoreductase | ferrocytochrome c [mitochondrion] + 1.266 H+ [mitochondrion] + 0.25 oxygen [mitochondrion] => ferricytochrome c [mitochondrion] + 0.633 H+ [cytoplasm] + 0.5 H2O [mitochondrion] | several | 1.9.3.1 | (COX1 and COX2 and COX3 and COX9 and CYC7 and COX4 and COX13 and COX6 and COX5B and COX12 and COX8 and COX7) or (COX1 and COX2 and COX3 and COX9 and CYC7 and COX4 and COX13 and COX6 and COX12 and COX8 and COX7 and COX5A) or (COX1 and COX2 and COX3 and COX9 and COX4 and COX13 and COX6 and COX5B and CYC1 and COX12 and COX8 and COX7) or (COX1 and COX2 and COX3 and COX9 and COX4 and COX13 and COX6 and CYC1 and COX12 and COX8 and COX7 and COX5A) or (COX1 and COX2 and COX3 and COX9 and COX23 and COX20 and COX18 and COX16 and COX11 and COX19) | 21964735
r_0439: ubiquinol:ferricytochrome c reductase | 2 ferricytochrome c [mitochondrion] + 1.266 H+ [mitochondrion] + ubiquinol-6 [mitochondrion] => 2 ferrocytochrome c [mitochondrion] + 2.532 H+ [cytoplasm] + ubiquinone-6 [mitochondrion] | several | 1.10.2.2 | (COB and COR1 and QCR7 and RIP1 and CYC7 and QCR6 and QCR9 and QCR10 and QCR8 and CYT1 and QCR2) or (COB and COR1 and QCR7 and RIP1 and QCR6 and QCR9 and QCR10 and QCR8 and CYC1 and CYT1 and QCR2) | -
r_4382: thiosulfate:ferricytochrome-c oxidoreductase | 2 ferricytochrome c [mitochondrion] + 2 thiosulfate [cytoplasm] <=> 2 ferrocytochrome c [mitochondrion] + tetrathionate [cytoplasm] | several | 1.8.2.2 | - | -